One subsystem of 566.7 (emmamglass/ProbioticsAndWomensHealth), a genome-scale metabolic model of Pseudescherichia vulneris: 3 reactions and 6 genes.
The model file names no subsystems; reactions are grouped by the subsystem or pathway that their identifiers have in BiGG, VMH, KEGG or MetaCyc, so a group may be only a fragment of its pathway.
Gene identifiers with a prefix, such as hav:AT03_17370, appear to be sequence matches in KEGG and can belong to other species.

- L-Lysine + H+ => Cadaverine + CO2 in the cytosol. Lysine Decarboxylase (EC 4.1.1.18), encoded by hav:AT03_17370 or ksa:C813_10860 or kva:Kvar_3879.
- 5-Oxopentanoate + H2O + NAD <=> Glutarate + NADH + 2 H+ in the cytosol. glutarate-semialdehyde:NAD+ oxidoreductase (EC 1.2.1.20), encoded by ecly:LI62_03450 or enr:H650_12670.
- L-Lysine <=> L-beta-Lysine in the cytosol. L-Lysine 2,3-aminomutase (EC 5.4.3.2), encoded by tgr:Tgr7_1231.

Subsystem: Lysine degradation